The Consensus Genome-Scale Metabolic Model of Yeast (hongzhonglu/digital_cell_course): Fructose and mannose metabolism
Organism: Saccharomyces cerevisiae S288C
7 reactions and 7 genes.

1. mannose-1-phosphate guanylyltransferase (r_0722), EC 2.7.7.13
   D-mannose 1-phosphate + GTP + H+ => diphosphate + GDP-alpha-D-mannose  (cytoplasm)
   Genes: PSA1

2. phosphomannomutase (r_0902), EC 5.4.2.8
   D-mannose 1-phosphate <=> D-mannose 6-phosphate  (cytoplasm)
   Genes: SEC53

3. mannose-6-phosphate isomerase (r_0723), EC 5.3.1.8
   D-mannose 6-phosphate <=> D-fructose 6-phosphate  (cytoplasm)
   Genes: PMI40
   Note: alternative MetaNetX ID MNXR124423 (PR #220)

4. fructose-1-phosphate kinase (r_1797)
   ATP + D-fructose 1-phosphate => ADP + D-fructose 1,6-bisphosphate + H+  (cytoplasm)

5. ATP:D-fructose-6-phosphate 2-phosphotransferase (r_4282), EC 2.7.1.105, 3.1.3.46
   ATP + beta-D-Fructose 6-phosphate => ADP + beta-D-fructose 2,6-bisphosphate + H+  (cytoplasm)
   Genes: YLR345W
   Note: added after new annotation (PR #142)

6. fructose-2,6-bisphosphate 2-phosphatase (r_0448), EC 3.1.3.46
   beta-D-fructose 2,6-bisphosphate + H2O => D-fructose 6-phosphate + phosphate  (cytoplasm)
   Genes: YLR345W or FBP26

7. D-glyceraldehyde kinase (r_4748), EC 2.7.1.28
   ATP + D-glyceraldehyde => ADP + glyceraldehyde 3-phosphate + H+  (cytoplasm)
   Genes: DAK1 or DAK2
   Note: New rxns from databases curation (PR #304)